Exchange and demand reactions in Homo sapiens (part 1 of 2)
Subsystem of EC_HMR_wBiomass (SysBioChalmers/EnzymeConstrained_humanModels), a genome-scale metabolic model of Homo sapiens. It holds 3280 reactions.

Boundary reactions, peroxisome, enters the system: prot_A0AVT1; prot_A1KZ92; prot_A1L167; prot_A1L3X0; prot_A1Z1Q3; prot_A2A3K4; prot_A2PYH4; prot_A2RTX5; prot_A2RU49; prot_A4D256; prot_A5YM72; prot_A6NDG6; prot_A6NFH5; prot_A6NG13; prot_A6NHQ2; prot_A6NJ78; prot_A6NK58; prot_A6NKP2; prot_A6NNE9; prot_A8MQ27; prot_A8MUK1; prot_A8MUP2; prot_B0YJ81; prot_B3EWF7; prot_C9J202; prot_C9JRZ8; prot_D6RA61; prot_O00116; prot_O00141; prot_O00142; prot_O00148; prot_O00154; prot_O00167; prot_O00204; prot_O00217; prot_O00219; prot_O00237; prot_O00238; prot_O00258; prot_O00308; prot_O00311; prot_O00329; prot_O00330; prot_O00338; prot_O00400; prot_O00408; prot_O00411; prot_O00429; prot_O00442; prot_O00443; prot_O00444; prot_O00459; prot_O00462; prot_O00469; prot_O00483; prot_O00506; prot_O00507; prot_O00571; prot_O00743; prot_O00746; prot_O00750; prot_O00754; prot_O00762; prot_O00763; prot_O00764; prot_O00767; prot_O14494; prot_O14495; prot_O14521; prot_O14522; prot_O14548; prot_O14556; prot_O14561; prot_O14578; prot_O14595; prot_O14638; prot_O14646; prot_O14647; prot_O14684; prot_O14686; prot_O14717; prot_O14730; prot_O14732; prot_O14733; prot_O14734; prot_O14735; prot_O14744; prot_O14756; prot_O14757; prot_O14772; prot_O14792; prot_O14802; prot_O14829; prot_O14830; prot_O14832; prot_O14841; prot_O14874; prot_O14880; prot_O14920; prot_O14929; prot_O14933; prot_O14936; prot_O14939; prot_O14949; prot_O14957; prot_O14965; prot_O14975; prot_O14976; prot_O14983; prot_O14986; prot_O15021; prot_O15047; prot_O15056; prot_O15066; prot_O15067; prot_O15075; prot_O15111; prot_O15120; prot_O15121; prot_O15146; prot_O15160; prot_O15194; prot_O15197; prot_O15217; prot_O15228; prot_O15229; prot_O15239; prot_O15254; prot_O15264; prot_O15269; prot_O15270; prot_O15294; prot_O15296; prot_O15297; prot_O15305; prot_O15318; prot_O15327; prot_O15342; prot_O15344; prot_O15355; prot_O15357; prot_O15379; prot_O15382; prot_O15460; prot_O15466; prot_O15488; prot_O15496; prot_O15498; prot_O15504; prot_O15514.
Boundary reactions, peroxisome, enters the system: prot_O15516; prot_O15523; prot_O15528; prot_O15530; prot_O15540; prot_O43143; prot_O43148; prot_O43159; prot_O43164; prot_O43172; prot_O43174; prot_O43175; prot_O43181; prot_O43187; prot_O43252; prot_O43255; prot_O43272; prot_O43280; prot_O43283; prot_O43286; prot_O43292; prot_O43293; prot_O43306; prot_O43314; prot_O43318; prot_O43353; prot_O43426; prot_O43447; prot_O43451; prot_O43463; prot_O43488; prot_O43505; prot_O43520; prot_O43529; prot_O43548; prot_O43567; prot_O43570; prot_O43612; prot_O43674; prot_O43676; prot_O43677; prot_O43678; prot_O43683; prot_O43688; prot_O43704; prot_O43708; prot_O43709; prot_O43741; prot_O43747; prot_O43766; prot_O43776; prot_O43781; prot_O43822; prot_O43825; prot_O43826; prot_O43837; prot_O43861; prot_O43865; prot_O43909; prot_O43916; prot_O43920; prot_O43924; prot_O60218; prot_O60229; prot_O60231; prot_O60240; prot_O60243; prot_O60260; prot_O60266; prot_O60285; prot_O60291; prot_O60294; prot_O60307; prot_O60312; prot_O60331; prot_O60337; prot_O60344; prot_O60346; prot_O60423; prot_O60427; prot_O60476; prot_O60488; prot_O60494; prot_O60502; prot_O60503; prot_O60507; prot_O60512; prot_O60513; prot_O60516; prot_O60543; prot_O60547; prot_O60551; prot_O60566; prot_O60568; prot_O60656; prot_O60658; prot_O60671; prot_O60673; prot_O60674; prot_O60678; prot_O60701; prot_O60704; prot_O60725; prot_O60729; prot_O60733; prot_O60760; prot_O60762; prot_O60825; prot_O60906; prot_O60907; prot_O60909; prot_O60911; prot_O60942; prot_O75038; prot_O75061; prot_O75063; prot_O75106; prot_O75110; prot_O75116; prot_O75147; prot_O75150; prot_O75182; prot_O75185; prot_O75191; prot_O75192; prot_O75223; prot_O75251; prot_O75306; prot_O75310; prot_O75317; prot_O75319; prot_O75340; prot_O75342; prot_O75344; prot_O75348; prot_O75354; prot_O75355; prot_O75356; prot_O75365; prot_O75376; prot_O75380; prot_O75385; prot_O75390; prot_O75414; prot_O75417; prot_O75420; prot_O75438; prot_O75449; prot_O75452; prot_O75460.
Boundary reactions, peroxisome, enters the system: prot_O75489; prot_O75509; prot_O75521; prot_O75575; prot_O75582; prot_O75592; prot_O75594; prot_O75600; prot_O75604; prot_O75608; prot_O75610; prot_O75643; prot_O75648; prot_O75676; prot_O75688; prot_O75694; prot_O75715; prot_O75716; prot_O75747; prot_O75752; prot_O75795; prot_O75828; prot_O75845; prot_O75874; prot_O75881; prot_O75891; prot_O75897; prot_O75907; prot_O75908; prot_O75911; prot_O75912; prot_O75914; prot_O75936; prot_O75947; prot_O75962; prot_O75964; prot_O76039; prot_O76050; prot_O76062; prot_O76064; prot_O76074; prot_O76083; prot_O94759; prot_O94760; prot_O94761; prot_O94762; prot_O94766; prot_O94768; prot_O94777; prot_O94782; prot_O94788; prot_O94804; prot_O94806; prot_O94808; prot_O94823; prot_O94921; prot_O94923; prot_O94925; prot_O94966; prot_O95045; prot_O95050; prot_O95059; prot_O95071; prot_O95139; prot_O95154; prot_O95155; prot_O95167; prot_O95168; prot_O95169; prot_O95178; prot_O95237; prot_O95251; prot_O95260; prot_O95263; prot_O95271; prot_O95292; prot_O95298; prot_O95299; prot_O95302; prot_O95336; prot_O95340; prot_O95363; prot_O95372; prot_O95382; prot_O95394; prot_O95395; prot_O95427; prot_O95455; prot_O95470; prot_O95477; prot_O95479; prot_O95497; prot_O95498; prot_O95544; prot_O95568; prot_O95573; prot_O95602; prot_O95622; prot_O95628; prot_O95630; prot_O95670; prot_O95677; prot_O95714; prot_O95747; prot_O95749; prot_O95803; prot_O95819; prot_O95822; prot_O95835; prot_O95848; prot_O95861; prot_O95864; prot_O95865; prot_O95932; prot_O95954; prot_O95992; prot_O95998; prot_O96000; prot_O96009; prot_O96013; prot_O96017; prot_O96024; prot_O96028; prot_O96033; prot_P00156; prot_P00325; prot_P00326; prot_P00338; prot_P00352; prot_P00367; prot_P00374; prot_P00387; prot_P00390; prot_P00395; prot_P00403; prot_P00414; prot_P00439; prot_P00441; prot_P00450; prot_P00480; prot_P00488; prot_P00491; prot_P00492; prot_P00505; prot_P00519; prot_P00533; prot_P00540; prot_P00558; prot_P00568; prot_P00709.
Boundary reactions, peroxisome, enters the system: prot_P00813; prot_P00846; prot_P00915; prot_P00918; prot_P00966; prot_P01019; prot_P02647; prot_P02652; prot_P02753; prot_P02774; prot_P02794; prot_P02795; prot_P03886; prot_P03891; prot_P03897; prot_P03901; prot_P03905; prot_P03915; prot_P03923; prot_P03971; prot_P04035; prot_P04049; prot_P04054; prot_P04062; prot_P04066; prot_P04075; prot_P04179; prot_P04180; prot_P04181; prot_P04183; prot_P04406; prot_P04424; prot_P04626; prot_P04629; prot_P04745; prot_P04746; prot_P04798; prot_P04818; prot_P04843; prot_P04844; prot_P05023; prot_P05026; prot_P05062; prot_P05089; prot_P05091; prot_P05093; prot_P05108; prot_P05129; prot_P05160; prot_P05164; prot_P05165; prot_P05166; prot_P05177; prot_P05181; prot_P05186; prot_P05187; prot_P05413; prot_P05423; prot_P05496; prot_P05771; prot_P06132; prot_P06133; prot_P06213; prot_P06239; prot_P06241; prot_P06276; prot_P06493; prot_P06576; prot_P06732; prot_P06733; prot_P06737; prot_P06744; prot_P06746; prot_P06858; prot_P06865; prot_P06870; prot_P07098; prot_P07099; prot_P07101; prot_P07148; prot_P07195; prot_P07202; prot_P07205; prot_P07237; prot_P07311; prot_P07327; prot_P07332; prot_P07333; prot_P07339; prot_P07451; prot_P07686; prot_P07711; prot_P07738; prot_P07741; prot_P07814; prot_P07858; prot_P07864; prot_P07902; prot_P07919; prot_P07947; prot_P07948; prot_P07949; prot_P07954; prot_P08069; prot_P08236; prot_P08237; prot_P08243; prot_P08263; prot_P08294; prot_P08311; prot_P08319; prot_P08397; prot_P08559; prot_P08574; prot_P08575; prot_P08581; prot_P08631; prot_P08684; prot_P08686; prot_P08842; prot_P08922; prot_P09104; prot_P09110; prot_P09172; prot_P09210; prot_P09211; prot_P09246; prot_P09417; prot_P09455; prot_P09467; prot_P09488; prot_P09543; prot_P09601; prot_P09619; prot_P09622; prot_P09668; prot_P09669; prot_P09769; prot_P09848; prot_P09874; prot_P09884; prot_P09917; prot_P09923; prot_P09960; prot_P09972; prot_P0C1S8; prot_P0C7M7; prot_P0C7U3; prot_P0C869; prot_P0CG30.
Boundary reactions, peroxisome, enters the system: prot_P0DMM9; prot_P0DMN0; prot_P0DN37; prot_P0DP23; prot_P10176; prot_P10234; prot_P10253; prot_P10398; prot_P10515; prot_P10586; prot_P10599; prot_P10606; prot_P10619; prot_P10620; prot_P10632; prot_P10635; prot_P10644; prot_P10696; prot_P10721; prot_P10746; prot_P10768; prot_P11086; prot_P11117; prot_P11150; prot_P11172; prot_P11177; prot_P11182; prot_P11216; prot_P11217; prot_P11274; prot_P11309; prot_P11310; prot_P11362; prot_P11413; prot_P11498; prot_P11509; prot_P11511; prot_P11586; prot_P11678; prot_P11712; prot_P11766; prot_P11801; prot_P11802; prot_P11908; prot_P11926; prot_P12074; prot_P12081; prot_P12104; prot_P12268; prot_P12271; prot_P12277; prot_P12429; prot_P12532; prot_P12694; prot_P12821; prot_P12931; prot_P13073; prot_P13196; prot_P13497; prot_P13569; prot_P13584; prot_P13637; prot_P13639; prot_P13667; prot_P13674; prot_P13686; prot_P13716; prot_P13804; prot_P13807; prot_P13861; prot_P13929; prot_P13984; prot_P13995; prot_P14060; prot_P14061; prot_P14091; prot_P14314; prot_P14324; prot_P14406; prot_P14410; prot_P14415; prot_P14550; prot_P14555; prot_P14616; prot_P14618; prot_P14621; prot_P14679; prot_P14854; prot_P14868; prot_P14902; prot_P14920; prot_P14927; prot_P15056; prot_P15085; prot_P15090; prot_P15104; prot_P15121; prot_P15144; prot_P15259; prot_P15289; prot_P15291; prot_P15309; prot_P15313; prot_P15428; prot_P15531; prot_P15538; prot_P15559; prot_P15586; prot_P15735; prot_P15848; prot_P15907; prot_P15918; prot_P15954; prot_P16050; prot_P16066; prot_P16083; prot_P16118; prot_P16152; prot_P16219; prot_P16233; prot_P16234; prot_P16278; prot_P16298; prot_P16435; prot_P16442; prot_P16444; prot_P16455; prot_P16499; prot_P16591; prot_P16615; prot_P16662; prot_P16671; prot_P16885; prot_P16930; prot_P17050; prot_P17174; prot_P17252; prot_P17405; prot_P17516; prot_P17540; prot_P17568; prot_P17643; prot_P17706; prot_P17707; prot_P17735; prot_P17752; prot_P17812; prot_P17844; prot_P17858; prot_P17948.
Boundary reactions, peroxisome, enters the system: prot_P18031; prot_P18054; prot_P18074; prot_P18283; prot_P18405; prot_P18433; prot_P18545; prot_P18669; prot_P18827; prot_P18859; prot_P19099; prot_P19174; prot_P19224; prot_P19367; prot_P19387; prot_P19388; prot_P19404; prot_P19440; prot_P19447; prot_P19525; prot_P19526; prot_P19623; prot_P19784; prot_P19793; prot_P19801; prot_P19835; prot_P19961; prot_P19971; prot_P20020; prot_P20132; prot_P20151; prot_P20231; prot_P20393; prot_P20594; prot_P20648; prot_P20674; prot_P20711; prot_P20794; prot_P20807; prot_P20813; prot_P20815; prot_P20839; prot_P20853; prot_P20933; prot_P21108; prot_P21127; prot_P21217; prot_P21266; prot_P21281; prot_P21283; prot_P21397; prot_P21399; prot_P21439; prot_P21549; prot_P21589; prot_P21673; prot_P21675; prot_P21695; prot_P21709; prot_P21802; prot_P21860; prot_P21912; prot_P21953; prot_P21964; prot_P21980; prot_P22033; prot_P22061; prot_P22079; prot_P22083; prot_P22087; prot_P22102; prot_P22234; prot_P22303; prot_P22304; prot_P22309; prot_P22310; prot_P22314; prot_P22352; prot_P22392; prot_P22413; prot_P22455; prot_P22557; prot_P22570; prot_P22607; prot_P22612; prot_P22680; prot_P22681; prot_P22694; prot_P22695; prot_P22735; prot_P22748; prot_P22760; prot_P22830; prot_P23109; prot_P23141; prot_P23219; prot_P23280; prot_P23284; prot_P23368; prot_P23378; prot_P23381; prot_P23434; prot_P23443; prot_P23458; prot_P23467; prot_P23468; prot_P23469; prot_P23470; prot_P23471; prot_P23526; prot_P23634; prot_P23677; prot_P23743; prot_P23786; prot_P23919; prot_P23921; prot_P23946; prot_P24298; prot_P24310; prot_P24311; prot_P24462; prot_P24539; prot_P24557; prot_P24666; prot_P24723; prot_P24752; prot_P24903; prot_P24928; prot_P24941; prot_P25092; prot_P25098; prot_P25205; prot_P25325; prot_P25445; prot_P25705; prot_P25774; prot_P26045; prot_P26196; prot_P26358; prot_P26439; prot_P26440; prot_P26572; prot_P26639; prot_P26640; prot_P26885; prot_P27037; prot_P27144; prot_P27169; prot_P27338; prot_P27361.
Boundary reactions, peroxisome, enters the system: prot_P27448; prot_P27449; prot_P27469; prot_P27544; prot_P27707; prot_P27708; prot_P27815; prot_P27986; prot_P27987; prot_P28039; prot_P28161; prot_P28300; prot_P28329; prot_P28330; prot_P28331; prot_P28332; prot_P28340; prot_P28482; prot_P28562; prot_P28827; prot_P28838; prot_P28845; prot_P28907; prot_P29074; prot_P29218; prot_P29279; prot_P29317; prot_P29320; prot_P29322; prot_P29323; prot_P29350; prot_P29376; prot_P29401; prot_P29597; prot_P29803; prot_P30038; prot_P30041; prot_P30043; prot_P30044; prot_P30048; prot_P30049; prot_P30084; prot_P30085; prot_P30101; prot_P30153; prot_P30154; prot_P30291; prot_P30304; prot_P30305; prot_P30307; prot_P30405; prot_P30414; prot_P30419; prot_P30519; prot_P30520; prot_P30530; prot_P30566; prot_P30613; prot_P30793; prot_P30837; prot_P30838; prot_P30876; prot_P31040; prot_P31152; prot_P31153; prot_P31321; prot_P31323; prot_P31327; prot_P31350; prot_P31512; prot_P31513; prot_P31749; prot_P31751; prot_P31930; prot_P31937; prot_P31939; prot_P32004; prot_P32019; prot_P32119; prot_P32189; prot_P32320; prot_P32321; prot_P32322; prot_P32754; prot_P33121; prot_P33260; prot_P33261; prot_P33402; prot_P33897; prot_P33908; prot_P33981; prot_P33991; prot_P33992; prot_P33993; prot_P34059; prot_P34896; prot_P34897; prot_P34913; prot_P34925; prot_P34949; prot_P35125; prot_P35218; prot_P35219; prot_P35236; prot_P35269; prot_P35270; prot_P35354; prot_P35398; prot_P35475; prot_P35503; prot_P35504; prot_P35520; prot_P35558; prot_P35573; prot_P35575; prot_P35590; prot_P35610; prot_P35626; prot_P35658; prot_P35790; prot_P35813; prot_P35913; prot_P35914; prot_P35916; prot_P35968; prot_P36222; prot_P36268; prot_P36269; prot_P36507; prot_P36537; prot_P36542; prot_P36543; prot_P36551; prot_P36871; prot_P36873; prot_P36888; prot_P36894; prot_P36896; prot_P36897; prot_P36954; prot_P36956; prot_P36957; prot_P36959; prot_P36969; prot_P37023; prot_P37058; prot_P37059; prot_P37173; prot_P37198; prot_P37268.
Boundary reactions, peroxisome, enters the system: prot_P37287; prot_P37837; prot_P38117; prot_P38567; prot_P38571; prot_P38606; prot_P38919; prot_P39656; prot_P39877; prot_P40126; prot_P40145; prot_P40261; prot_P40394; prot_P40818; prot_P40925; prot_P40926; prot_P40937; prot_P40939; prot_P41222; prot_P41226; prot_P41227; prot_P41236; prot_P41240; prot_P41247; prot_P41250; prot_P41252; prot_P41279; prot_P41743; prot_P42126; prot_P42285; prot_P42330; prot_P42336; prot_P42338; prot_P42356; prot_P42357; prot_P42679; prot_P42680; prot_P42681; prot_P42684; prot_P42685; prot_P42765; prot_P42898; prot_P43155; prot_P43166; prot_P43235; prot_P43251; prot_P43304; prot_P43353; prot_P43356; prot_P43378; prot_P43403; prot_P43405; prot_P43490; prot_P45381; prot_P45877; prot_P45954; prot_P45974; prot_P45983; prot_P45984; prot_P45985; prot_P46019; prot_P46020; prot_P46063; prot_P46087; prot_P46100; prot_P46439; prot_P46459; prot_P46597; prot_P46734; prot_P46926; prot_P46934; prot_P46952; prot_P46976; prot_P46977; prot_P47712; prot_P47895; prot_P47985; prot_P47989; prot_P48029; prot_P48047; prot_P48052; prot_P48060; prot_P48147; prot_P48163; prot_P48200; prot_P48201; prot_P48426; prot_P48448; prot_P48449; prot_P48454; prot_P48506; prot_P48507; prot_P48637; prot_P48651; prot_P48728; prot_P48729; prot_P48730; prot_P48735; prot_P48736; prot_P48775; prot_P49005; prot_P49137; prot_P49189; prot_P49221; prot_P49247; prot_P49326; prot_P49327; prot_P49336; prot_P49354; prot_P49356; prot_P49366; prot_P49411; prot_P49419; prot_P49427; prot_P49441; prot_P49448; prot_P49459; prot_P49585; prot_P49588; prot_P49589; prot_P49590; prot_P49591; prot_P49593; prot_P49619; prot_P49641; prot_P49674; prot_P49675; prot_P49748; prot_P49753; prot_P49759; prot_P49760; prot_P49761; prot_P49789; prot_P49790; prot_P49792; prot_P49821; prot_P49842; prot_P49888; prot_P49895; prot_P49902; prot_P49903; prot_P49914; prot_P49915; prot_P49961; prot_P50053; prot_P50120; prot_P50135; prot_P50213; prot_P50225; prot_P50226.
Boundary reactions, peroxisome, enters the system: prot_P50416; prot_P50440; prot_P50570; prot_P50583; prot_P50613; prot_P50747; prot_P50750; prot_P50876; prot_P50897; prot_P50993; prot_P51003; prot_P51160; prot_P51161; prot_P51164; prot_P51178; prot_P51451; prot_P51452; prot_P51460; prot_P51530; prot_P51553; prot_P51570; prot_P51571; prot_P51572; prot_P51580; prot_P51589; prot_P51606; prot_P51617; prot_P51648; prot_P51649; prot_P51659; prot_P51668; prot_P51687; prot_P51688; prot_P51689; prot_P51690; prot_P51784; prot_P51812; prot_P51813; prot_P51817; prot_P51828; prot_P51841; prot_P51854; prot_P51857; prot_P51955; prot_P51956; prot_P51957; prot_P51965; prot_P51970; prot_P51993; prot_P52209; prot_P52333; prot_P52429; prot_P52434; prot_P52435; prot_P52564; prot_P52788; prot_P52789; prot_P52790; prot_P52824; prot_P52848; prot_P52849; prot_P52888; prot_P52895; prot_P52948; prot_P52961; prot_P53004; prot_P53041; prot_P53350; prot_P53355; prot_P53396; prot_P53597; prot_P53602; prot_P53634; prot_P53667; prot_P53671; prot_P53701; prot_P53778; prot_P53779; prot_P53803; prot_P53804; prot_P53816; prot_P54098; prot_P54108; prot_P54132; prot_P54136; prot_P54315; prot_P54577; prot_P54578; prot_P54646; prot_P54687; prot_P54707; prot_P54709; prot_P54750; prot_P54753; prot_P54756; prot_P54760; prot_P54762; prot_P54764; prot_P54802; prot_P54803; prot_P54819; prot_P54829; prot_P54840; prot_P54855; prot_P54868; prot_P54886; prot_P54922; prot_P55058; prot_P55073; prot_P55084; prot_P55157; prot_P55201; prot_P55263; prot_P55345; prot_P55786; prot_P55809; prot_P56134; prot_P56181; prot_P56192; prot_P56202; prot_P56282; prot_P56381; prot_P56385; prot_P56556; prot_P56597; prot_P56937; prot_P57054; prot_P57058; prot_P57078; prot_P57740; prot_P59095; prot_P60174; prot_P60321; prot_P60323; prot_P60484; prot_P60510; prot_P60604; prot_P60891; prot_P61009; prot_P61077; prot_P61081; prot_P61086; prot_P61088; prot_P61218; prot_P61421; prot_P61457; prot_P61599; prot_P61803; prot_P62068; prot_P62136.
Boundary reactions, peroxisome, enters the system: prot_P62140; prot_P62253; prot_P62256; prot_P62487; prot_P62714; prot_P62837; prot_P62875; prot_P62937; prot_P62942; prot_P63098; prot_P63146; prot_P63151; prot_P63279; prot_P67775; prot_P67812; prot_P67870; prot_P68036; prot_P68104; prot_P68106; prot_P68400; prot_P68402; prot_P78329; prot_P78330; prot_P78362; prot_P78368; prot_P78417; prot_P78527; prot_P78540; prot_P80108; prot_P80192; prot_P80365; prot_P80404; prot_P83881; prot_P83916; prot_P98160; prot_P98164; prot_P98187; prot_P98194; prot_P98196; prot_P98198; prot_Q00005; prot_Q00266; prot_Q00526; prot_Q00532; prot_Q00534; prot_Q00535; prot_Q00536; prot_Q00537; prot_Q00688; prot_Q00722; prot_Q00796; prot_Q00973; prot_Q00987; prot_Q01064; prot_Q01415; prot_Q01432; prot_Q01433; prot_Q01469; prot_Q01581; prot_Q01740; prot_Q01813; prot_Q01814; prot_Q01968; prot_Q01970; prot_Q01973; prot_Q01974; prot_Q02083; prot_Q02108; prot_Q02127; prot_Q02153; prot_Q02156; prot_Q02218; prot_Q02221; prot_Q02252; prot_Q02318; prot_Q02338; prot_Q02742; prot_Q02750; prot_Q02763; prot_Q02779; prot_Q02790; prot_Q02809; prot_Q02846; prot_Q02928; prot_Q03013; prot_Q03154; prot_Q03164; prot_Q03393; prot_Q03426; prot_Q04446; prot_Q04759; prot_Q04760; prot_Q04771; prot_Q04828; prot_Q04912; prot_Q05086; prot_Q05193; prot_Q05209; prot_Q05315; prot_Q05329; prot_Q05397; prot_Q05469; prot_Q05513; prot_Q05639; prot_Q05655; prot_Q05923; prot_Q05932; prot_Q05D32; prot_Q06055; prot_Q06124; prot_Q06136; prot_Q06141; prot_Q06187; prot_Q06190; prot_Q06203; prot_Q06210; prot_Q06278; prot_Q06418; prot_Q06520; prot_Q06587; prot_Q06830; prot_Q07002; prot_Q07326; prot_Q07343; prot_Q07864; prot_Q07869; prot_Q07912; prot_Q07973; prot_Q08188; prot_Q08209; prot_Q08211; prot_Q08257; prot_Q08345; prot_Q08426; prot_Q08462; prot_Q08477; prot_Q08493; prot_Q08499; prot_Q08752; prot_Q08828; prot_Q08881; prot_Q08AH1; prot_Q08AH3; prot_Q09013; prot_Q09327; prot_Q09328; prot_Q09472; prot_Q0VAA5; prot_Q0WX57; prot_Q0Z7S8.
Boundary reactions, peroxisome, enters the system: prot_Q10469; prot_Q10471; prot_Q10472; prot_Q10588; prot_Q10713; prot_Q10981; prot_Q11128; prot_Q11130; prot_Q11201; prot_Q11203; prot_Q11206; prot_Q12769; prot_Q12794; prot_Q12797; prot_Q12851; prot_Q12852; prot_Q12866; prot_Q12873; prot_Q12882; prot_Q12887; prot_Q12891; prot_Q12913; prot_Q12923; prot_Q12974; prot_Q13011; prot_Q13043; prot_Q13049; prot_Q13057; prot_Q13064; prot_Q13087; prot_Q13093; prot_Q13107; prot_Q13115; prot_Q13123; prot_Q13126; prot_Q13131; prot_Q13163; prot_Q13164; prot_Q13177; prot_Q13188; prot_Q13191; prot_Q13202; prot_Q13206; prot_Q13231; prot_Q13232; prot_Q13233; prot_Q13237; prot_Q13268; prot_Q13308; prot_Q13315; prot_Q13332; prot_Q13356; prot_Q13363; prot_Q13370; prot_Q13393; prot_Q13395; prot_Q13418; prot_Q13423; prot_Q13427; prot_Q13451; prot_Q13454; prot_Q13464; prot_Q13470; prot_Q13488; prot_Q13496; prot_Q13508; prot_Q13510; prot_Q13522; prot_Q13523; prot_Q13526; prot_Q13535; prot_Q13546; prot_Q13554; prot_Q13555; prot_Q13557; prot_Q13564; prot_Q13572; prot_Q13574; prot_Q13613; prot_Q13614; prot_Q13615; prot_Q13627; prot_Q13630; prot_Q13705; prot_Q13724; prot_Q13733; prot_Q13822; prot_Q13825; prot_Q13838; prot_Q13873; prot_Q13882; prot_Q13907; prot_Q13946; prot_Q13956; prot_Q13976; prot_Q14004; prot_Q14012; prot_Q14032; prot_Q14061; prot_Q14117; prot_Q14123; prot_Q14139; prot_Q14181; prot_Q14191; prot_Q14192; prot_Q14195; prot_Q14197; prot_Q14240; prot_Q14289; prot_Q14296; prot_Q14318; prot_Q14353; prot_Q14376; prot_Q14390; prot_Q14409; prot_Q14410; prot_Q14432; prot_Q14435; prot_Q14442; prot_Q14527; prot_Q14534; prot_Q14554; prot_Q14562; prot_Q14566; prot_Q14642; prot_Q14669; prot_Q14678; prot_Q14680; prot_Q14686; prot_Q14693; prot_Q14697; prot_Q14739; prot_Q14749; prot_Q147X3; prot_Q14839; prot_Q14914; prot_Q149N8; prot_Q15005; prot_Q15031; prot_Q15034; prot_Q15046; prot_Q15047; prot_Q15054; prot_Q15067; prot_Q15084; prot_Q15102; prot_Q15111; prot_Q15118; prot_Q15119; prot_Q15120.